Nitrogen metabolism - Klebsiella pneumoniae subsp. pneumoniae KPNIH29
KEGG pathway kpv00910
Organism: Klebsiella pneumoniae subsp. pneumoniae KPNIH29 (Prokaryotes > Bacteria > Enterobacteria > Klebsiella)
Derived from the reference map by orthology, which does not show that the pathway is active here.
Only part of this genome's gene assignments is listed here.
Class: Metabolism > Energy metabolism

Assimilatory nitrate reduction, nitrate => ammonia (module M00531, complete in this genome)
1) Nitrate <=> Nitrite. Nitrite + Acceptor + H2O <=> Nitrate + Reduced acceptor (R00798, EC 1.7.99.-). Catalysed by nitrate reductase / nitrite oxidoreductase, alpha subunit: narZ (KPNIH29_14295), narZ (KPNIH29_16035); nitrate reductase / nitrite oxidoreductase, beta subunit: narH (KPNIH29_14300), narH (KPNIH29_16030); assimilatory nitrate reductase catalytic subunit: KPNIH29_16065; nitrate reductase gamma subunit: narI (KPNIH29_14310), narI (KPNIH29_16020).
2) Nitrite => Ammonia. Ammonia + 3 NAD+ + 2 H2O <=> Nitrite + 3 NADH + 3 H+ (R00787, EC 1.7.1.15, 1.7.1.4). Catalysed by nitrite reductase [NAD(P)H]: KPNIH29_16070; nitrite reductase (NADH) large subunit: KPNIH29_24280; nitrite reductase (NADH) small subunit: nirD (KPNIH29_24285). Alternatively: Ammonia + 3 NADP+ + 2 H2O <=> Nitrite + 3 NADPH + 3 H+ (R00789, EC 1.7.1.4). Catalysed by nitrite reductase [NAD(P)H]: KPNIH29_16070.

Further reactions
Nitrogen => Ammonia. 16 ATP + Nitrogen + 8 Reduced ferredoxin + 8 H+ + 16 H2O <=> 16 Orthophosphate + 16 ADP + 8 Oxidized ferredoxin + 2 Ammonia + Hydrogen (R05185, EC 1.18.6.1). Catalysed by nitrogenase molybdenum-iron protein alpha chain: KPNIH29_17530; nitrogenase iron protein NifH: nifH (KPNIH29_17525); nitrogenase molybdenum-iron protein beta chain: KPNIH29_17535.
Nitrate => Nitrite. Nitrate + Hydroquinone <=> Nitrite + Quinone + H2O (R09497, EC 1.7.5.1). Catalysed by nitrate reductase / nitrite oxidoreductase, alpha subunit: narZ; nitrate reductase / nitrite oxidoreductase, beta subunit: narH; nitrate reductase gamma subunit: narI.
Ammonia => L-Glutamine. ATP + L-Glutamate + Ammonia <=> ADP + Orthophosphate + L-Glutamine (R00253, EC 6.3.1.2). Catalysed by glutamine synthetase: glnA (KPNIH29_00155).
L-Glutamate <=> Ammonia. L-Glutamate + NAD+ + H2O <=> 2-Oxoglutarate + Ammonia + NADH + H+ (R00243, EC 1.4.1.3). Catalysed by glutamate dehydrogenase (NAD(P)+): KPNIH29_11890.
L-Glutamate <=> Ammonia. L-Glutamate + NADP+ + H2O <=> 2-Oxoglutarate + Ammonia + NADPH + H+ (R00248, EC 1.4.1.13, 1.4.1.3, 1.4.1.4). Catalysed by glutamate dehydrogenase (NAD(P)+): KPNIH29_11890; glutamate dehydrogenase (NADP+): KPNIH29_10755; glutamate synthase (NADPH) large chain: gltB (KPNIH29_23670); glutamate synthase (NADPH) small chain: KPNIH29_23675.
L-Glutamine => L-Glutamate. 2 L-Glutamate + NADP+ <=> L-Glutamine + 2-Oxoglutarate + NADPH + H+ (R00114, EC 1.4.1.13). Catalysed by glutamate synthase (NADPH) large chain: gltB; glutamate synthase (NADPH) small chain: KPNIH29_23675.
CO2 => HCO3-. HCO3- + H+ <=> CO2 + H2O (R10092, EC 4.2.1.1). Catalysed by carbonic anhydrase: KPNIH29_02860, KPNIH29_04520, KPNIH29_15015.
Hydroxylamine => Ammonia. Ammonia + NAD+ + H2O <=> Hydroxylamine + NADH + H+ (R00143, EC 1.7.99.1). Catalysed by hydroxylamine reductase: KPNIH29_08940.
2-Nitropropane => Nitrite. Ethylnitronate + Oxygen + Reduced FMN <=> Acetaldehyde + Nitrite + FMN + H2O (R00025, EC 1.13.12.16). Catalysed by nitronate monooxygenase: KPNIH29_13020.

Other genes on the map
KPNIH29_14290: nitrate/nitrite transporter NarK [K02575]
KPNIH29_16045: nitrate/nitrite transporter NarK [K02575]
KPNIH29_16085: NrtA [K15576]
KPNIH29_16080: nitrate ABC transporter permease [K15577]
KPNIH29_16075: nitrate ABC transporter ATP-binding protein [K15578; EC 7.3.2.4]

Modules complete in this genome
Assimilatory nitrate reduction, nitrate => ammonia (M00531)
Dissimilatory nitrate reduction, nitrate => ammonia (M00530)
Nitrogen fixation, nitrogen => ammonia (M00175)
